One subsystem of GCA_900106755.1 (dienerlab/2026_strain_course), a genome-scale metabolic model of an organism or community that the file does not name: 37 reactions and 1 gene.

reaction | equation | compartment | EC | gene rule | PMID
ATP:D-glucose 6-phosphotransferase | D-Glucose + ATP => H+ + ADP + D-glucose-6-phosphate | cytosol | 2.7.1.1, 2.7.1.2 | FNNN01000019_1_24 | -
ITP:D-glucose 6-phosphotransferase | D-Glucose + ITP => H+ + D-glucose-6-phosphate + IDP | cytosol | 2.7.1.1, 2.7.1.2 | FNNN01000019_1_24 | -
ATP:D-fructose 6-phosphotransferase | ATP + D-Fructose => H+ + ADP + D-fructose-6-phosphate | cytosol | 2.7.1.1, 2.7.1.2 | FNNN01000019_1_24 | -
ITP:D-fructose 6-phosphotransferase | D-Fructose + ITP => H+ + IDP + D-fructose-6-phosphate | cytosol | 2.7.1.1, 2.7.1.2 | FNNN01000019_1_24 | -
dATP:D-glucose 6-phosphotransferase | D-Glucose + dATP => H+ + D-glucose-6-phosphate + dADP | cytosol | 2.7.1.1, 2.7.1.2 | FNNN01000019_1_24 | -
dATP:D-fructose 6-phosphotransferase | D-Fructose + dATP => H+ + D-fructose-6-phosphate + dADP | cytosol | 2.7.1.1, 2.7.1.2 | FNNN01000019_1_24 | -
ATP:D-mannose 6-phosphotransferase | ATP + D-Mannose => H+ + ADP + D-mannose-6-phosphate | cytosol | 2.7.1.1, 2.7.1.2 | FNNN01000019_1_24 | -
ITP:D-mannose 6-phosphotransferase | ITP + D-Mannose => H+ + IDP + D-mannose-6-phosphate | cytosol | 2.7.1.1, 2.7.1.2 | FNNN01000019_1_24 | -
dATP:D-mannose 6-phosphotransferase | dATP + D-Mannose => H+ + dADP + D-mannose-6-phosphate | cytosol | 2.7.1.1, 2.7.1.2 | FNNN01000019_1_24 | -
ATP:beta-D-glucose 6-phosphotransferase | beta-D-Glucose + ATP => H+ + ADP + beta-D-Glucose 6-phosphate | cytosol | 2.7.1.1, 2.7.1.2 | FNNN01000019_1_24 | -
ATP:D-glucosamine 6-phosphotransferase | ATP + GLUM => H+ + ADP + D-Glucosamine phosphate | cytosol | 2.7.1.1, 2.7.1.2 | FNNN01000019_1_24 | -
ITP:D-glucosamine 6-phosphotransferase | ITP + GLUM => H+ + IDP + D-Glucosamine phosphate | cytosol | 2.7.1.1, 2.7.1.2 | FNNN01000019_1_24 | -
dATP:D-glucosamine 6-phosphotransferase | dATP + GLUM => H+ + D-Glucosamine phosphate + dADP | cytosol | 2.7.1.1, 2.7.1.2 | FNNN01000019_1_24 | -
ATP:D-hexose 6-phosphotransferase | ATP + D-Hexose => ADP + D-Hexose 6-phosphate | cytosol | 2.7.1.1, 2.7.1.2 | FNNN01000019_1_24 | -
ITP:D-hexose 6-phosphotransferase | ITP + D-Hexose => IDP + D-Hexose 6-phosphate | cytosol | 2.7.1.1, 2.7.1.2 | FNNN01000019_1_24 | -
dATP:D-hexose 6-phosphotransferase | dATP + D-Hexose => dADP + D-Hexose 6-phosphate | cytosol | 2.7.1.1, 2.7.1.2 | FNNN01000019_1_24 | -
ATP:D-hexose 6-phosphotransferase | ATP + Sorbitol => H+ + ADP + Sorbitol 6-phosphate | cytosol | 2.7.1.1, 2.7.1.2 | FNNN01000019_1_24 | -
ITP:D-hexose 6-phosphotransferase | ITP + Sorbitol => H+ + IDP + Sorbitol 6-phosphate | cytosol | 2.7.1.1, 2.7.1.2 | FNNN01000019_1_24 | -
dATP:D-hexose 6-phosphotransferase | dATP + Sorbitol => H+ + dADP + Sorbitol 6-phosphate | cytosol | 2.7.1.1, 2.7.1.2 | FNNN01000019_1_24 | -
ITP:D-glucose 6-phosphotransferase | ITP + ALPHA-D-GLUCOSE => H+ + IDP + 6-O-phosphonato-alpha-D-glucopyranose | cytosol | 2.7.1.1, 2.7.1.2 | FNNN01000019_1_24 | -
ITP:D-glucose 6-phosphotransferase | beta-D-Glucose + ITP => H+ + IDP + beta-D-Glucose 6-phosphate | cytosol | 2.7.1.1, 2.7.1.2 | FNNN01000019_1_24 | -
ATP:D-fructose 6-phosphotransferase | ATP + D-Fructose => H+ + ADP + 6-O-phosphonato-beta-D-fructofuranose | cytosol | 2.7.1.1, 2.7.1.2 | FNNN01000019_1_24 | -
ITP:D-fructose 6-phosphotransferase | D-Fructose + ITP => H+ + IDP + 6-O-phosphonato-beta-D-fructofuranose | cytosol | 2.7.1.1, 2.7.1.2 | FNNN01000019_1_24 | -
dATP:D-glucose 6-phosphotransferase | dATP + ALPHA-D-GLUCOSE => H+ + dADP + 6-O-phosphonato-alpha-D-glucopyranose | cytosol | 2.7.1.1, 2.7.1.2 | FNNN01000019_1_24 | -
dATP:D-glucose 6-phosphotransferase | beta-D-Glucose + dATP => H+ + dADP + beta-D-Glucose 6-phosphate | cytosol | 2.7.1.1, 2.7.1.2 | FNNN01000019_1_24 | -
dATP:D-fructose 6-phosphotransferase | D-Fructose + dATP => H+ + dADP + 6-O-phosphonato-beta-D-fructofuranose | cytosol | 2.7.1.1, 2.7.1.2 | FNNN01000019_1_24 | -
ATP:D-mannose 6-phosphotransferase | ATP + ALPHA-D-MANNOSE => H+ + ADP + D-mannose-6-phosphate | cytosol | 2.7.1.1, 2.7.1.2 | FNNN01000019_1_24 | -
ATP:D-mannose 6-phosphotransferase | ATP + beta-D-Mannose => H+ + ADP + D-mannose-6-phosphate | cytosol | 2.7.1.1, 2.7.1.2 | FNNN01000019_1_24 | -
ITP:D-mannose 6-phosphotransferase | ITP + ALPHA-D-MANNOSE => H+ + IDP + D-mannose-6-phosphate | cytosol | 2.7.1.1, 2.7.1.2 | FNNN01000019_1_24 | -
ITP:D-mannose 6-phosphotransferase | ITP + beta-D-Mannose => H+ + IDP + D-mannose-6-phosphate | cytosol | 2.7.1.1, 2.7.1.2 | FNNN01000019_1_24 | -
dATP:D-mannose 6-phosphotransferase | dATP + ALPHA-D-MANNOSE => H+ + dADP + D-mannose-6-phosphate | cytosol | 2.7.1.1, 2.7.1.2 | FNNN01000019_1_24 | -
dATP:D-mannose 6-phosphotransferase | dATP + beta-D-Mannose => H+ + dADP + D-mannose-6-phosphate | cytosol | 2.7.1.1, 2.7.1.2 | FNNN01000019_1_24 | -
ATP:alpha-D-glucose 6-phosphotransferase | ATP + ALPHA-D-GLUCOSE => H+ + ADP + 6-O-phosphonato-alpha-D-glucopyranose | cytosol | 2.7.1.1, 2.7.1.2 | FNNN01000019_1_24 | -
ATP:D-glucosamine 6-phosphotransferase | ATP + beta-D-Glucosamine => H+ + ADP + D-Glucosamine phosphate | cytosol | 2.7.1.1, 2.7.1.2 | FNNN01000019_1_24 | -
ITP:D-glucosamine 6-phosphotransferase | ITP + beta-D-Glucosamine => H+ + IDP + D-Glucosamine phosphate | cytosol | 2.7.1.1, 2.7.1.2 | FNNN01000019_1_24 | -
dATP:D-glucosamine 6-phosphotransferase | dATP + beta-D-Glucosamine => H+ + D-Glucosamine phosphate + dADP | cytosol | 2.7.1.1, 2.7.1.2 | FNNN01000019_1_24 | -
ATP:D-fructose 6-phosphotransferase | ATP + FRUCTOSE => H+ + ADP + 6-O-phosphonato-beta-D-fructofuranose | cytosol | 2.7.1.1, 2.7.1.2 | FNNN01000019_1_24 | -

Subsystem: trehalose degradation I (low osmolarity)